Cardiolipin Biosynthesis CL(16:0/18:1(9Z)/20:0/20:0) (SMP0083677, PW084695)

Organism: Caenorhabditis elegans
Category: Metabolic

Description:
Cardiolipin (CL) is an important component of the inner mitochondrial membrane where it constitutes about 20% of the total lipid composition. It is essential for the optimal function of numerous enzymes that are involved in mitochondrial energy metabolism (Wikipedia). Cardiolipin biosynthesis occurs mainly in the mitochondria, but there also exists an alternative synthesis route for CDP-diacylglycerol that takes place in the endoplasmic reticulum. This second route may supplement this pathway. All membrane-localized enzymes are coloured dark green in the image. First, dihydroxyacetone phosphate (or glycerone phosphate) from glycolysis is used by the cytosolic enzyme glycerol-3-phosphate dehydrogenase [NAD(+)] to synthesize sn-glycerol 3-phosphate. Second, the mitochondrial outer membrane enzyme glycerol-3-phosphate acyltransferase esterifies an acyl-group to the sn-1 position of sn-glycerol 3-phosphate to form 1-acyl-sn-glycerol 3-phosphate (lysophosphatidic acid or LPA). Third, the enzyme 1-acyl-sn-glycerol-3-phosphate acyltransferase converts LPA into phosphatidic acid (PA or 1,2-diacyl-sn-glycerol 3-phosphate) by esterifying an acyl-group to the sn-2 position of the glycerol backbone. PA is then transferred to the inner mitochondrial membrane to continue cardiolipin synthesis. Fourth, magnesium-dependent phosphatidate cytidylyltransferase catalyzes the conversion of PA into CDP-diacylglycerol. Fifth, CDP-diacylglycerol--glycerol-3-phosphate 3-phosphatidyltransferase synthesizes phosphatidylglycerophosphate (PGP). Sixth, phosphatidylglycerophosphatase and protein-tyrosine phosphatase dephosphorylates PGP to form phosphatidylglycerol (PG). Last, cardiolipin synthase catalyzes the synthesis of cardiolipin by transferring a phosphatidyl group from a second CDP-diacylglycerol to PG.

Proteins:
Probable glycerol-3-phosphate dehydrogenase 2 (gpdh-2, P34517); Probable cardiolipin synthase (CMP-forming) (crls-1, O01916); Uncharacterized protein (F13D11.3, Q19388); CDP-diacylglycerol--glycerol-3-phosphate 3-phosphatidyltransferase (pgs-1, Q9BL79); Phosphatidate cytidylyltransferase (cdgs-1, P53439); Putative 1-acyl-sn-glycerol-3-phosphate acyltransferase acl-1 (acl-1, Q93841); Probable glycerol-3-phosphate acyltransferase, mitochondrial (acl-6, Q22949)

Metabolites:
CDP-DG(16:0/18:1(9Z)); CDP-DG(20:0/20:0); CL(16:0/18:1(9Z)/20:0/20:0); Coenzyme A; Cytidine monophosphate; Cytidine triphosphate; Dihydroxyacetone phosphate; Glycerol 3-phosphate; Hydrogen Ion; LPA(16:0/0:0); NAD; NADH; Oleoyl-CoA; PA(16:0/18:1(9Z)); PG(16:0/18:1(9Z)); PGP(16:0/18:1(9Z)); Palmityl-CoA; Phosphate; Pyrophosphate; Water

Reactions:
1. NADH + Dihydroxyacetone phosphate + Hydrogen Ion => NAD + Glycerol 3-phosphate; enzyme: Glycerol-3-phosphate dehydrogenase [NAD(+)], cytoplasmic (gpdh-2)
2. Palmityl-CoA + Glycerol 3-phosphate => Coenzyme A + LPA(16:0/0:0); enzyme: Probable glycerol-3-phosphate acyltransferase, mitochondrial (acl-6)
3. Oleoyl-CoA + LPA(16:0/0:0) => Coenzyme A + PA(16:0/18:1(9Z)); enzyme: Putative 1-acyl-sn-glycerol-3-phosphate acyltransferase acl-1 (acl-1)
4. Transport: PA(16:0/18:1(9Z)) [Mitochondrial Outer Membrane] => PA(16:0/18:1(9Z)) [Mitochondrial Inner Membrane]
5. PA(16:0/18:1(9Z)) + Cytidine triphosphate => CDP-DG(16:0/18:1(9Z)) + Pyrophosphate; enzyme: Phosphatidate cytidylyltransferase (cdgs-1); EC 2.7.7.41
6. CDP-DG(16:0/18:1(9Z)) + Glycerol 3-phosphate => Cytidine monophosphate + PGP(16:0/18:1(9Z)); enzyme: CDP-diacylglycerol--glycerol-3-phosphate 3-phosphatidyltransferase (pgs-1); EC 2.7.8.5
7. Water + PGP(16:0/18:1(9Z)) => PG(16:0/18:1(9Z)) + Phosphate; enzyme: Uncharacterized protein (F13D11.3)
8. CDP-DG(20:0/20:0) + PG(16:0/18:1(9Z)) => Cytidine monophosphate + CL(16:0/18:1(9Z)/20:0/20:0); enzyme: Probable cardiolipin synthase (CMP-forming) (crls-1)

Linked pathways:
Glycolysis via Dihydroxyacetone phosphate